modelSCE_Insulin (edkerk/pcSecYeastSpecies): Reactions with no subsystem (part 127 of 132)
Organism: Saccharomyces cerevisiae S288C
21258 reactions and 874 genes.

20989. r_YER126C_peptide_translation
   1050 H2O + 525 ATP + 525 GTP + 15 Ala-tRNA(Ala) + 20 Arg-tRNA(Arg) + 8 Asn-tRNA(Asn) + 9 Asp-tRNA(Asp) + Cys-tRNA(Cys) + 11 Gln-tRNA(Gln) + 19 Glu-tRNA(Glu) + 17 Gly-tRNA(Gly) + 7 His-tRNA(His) + 14 Ile-tRNA(Ile) + 17 Leu-tRNA(Leu) + 37 Lys-tRNA(Lys) + 8 Met-tRNA(Met) + 6 Phe-tRNA(Phe) + 12 Pro-tRNA(Pro) + 17 Ser-tRNA(Ser) + 15 Thr-tRNA(Thr) + 3 Trp-tRNA(Trp) + 5 Tyr-tRNA(Tyr) + 21 Val-tRNA(Val) → 1050 H+ + 1050 phosphate + 525 ADP + 525 GDP + 15 tRNA(Ala) + 20 tRNA(Arg) + 8 tRNA(Asn) + 9 tRNA(Asp) + tRNA(Cys) + 11 tRNA(Gln) + 19 tRNA(Glu) + 17 tRNA(Gly) + 7 tRNA(His) + 14 tRNA(Ile) + 17 tRNA(Leu) + 37 tRNA(Lys) + 8 tRNA(Met) + 6 tRNA(Phe) + 12 tRNA(Pro) + 17 tRNA(Ser) + 15 tRNA(Thr) + 3 tRNA(Trp) + 5 tRNA(Tyr) + 21 tRNA(Val) + YER126C_peptide  (cytoplasm)

20990. r_YER127W_peptide_translation
   1434 H2O + 717 ATP + 717 GTP + 24 Ala-tRNA(Ala) + 31 Arg-tRNA(Arg) + 22 Asn-tRNA(Asn) + 27 Asp-tRNA(Asp) + Cys-tRNA(Cys) + 11 Gln-tRNA(Gln) + 38 Glu-tRNA(Glu) + 18 Gly-tRNA(Gly) + 7 His-tRNA(His) + 17 Ile-tRNA(Ile) + 28 Leu-tRNA(Leu) + 32 Lys-tRNA(Lys) + 9 Met-tRNA(Met) + 7 Phe-tRNA(Phe) + 10 Pro-tRNA(Pro) + 35 Ser-tRNA(Ser) + 17 Thr-tRNA(Thr) + 2 Trp-tRNA(Trp) + 10 Tyr-tRNA(Tyr) + 12 Val-tRNA(Val) → 1434 H+ + 1434 phosphate + 717 ADP + 717 GDP + 24 tRNA(Ala) + 31 tRNA(Arg) + 22 tRNA(Asn) + 27 tRNA(Asp) + tRNA(Cys) + 11 tRNA(Gln) + 38 tRNA(Glu) + 18 tRNA(Gly) + 7 tRNA(His) + 17 tRNA(Ile) + 28 tRNA(Leu) + 32 tRNA(Lys) + 9 tRNA(Met) + 7 tRNA(Phe) + 10 tRNA(Pro) + 35 tRNA(Ser) + 17 tRNA(Thr) + 2 tRNA(Trp) + 10 tRNA(Tyr) + 12 tRNA(Val) + YER127W_peptide  (cytoplasm)

20991. r_YER131W_peptide_translation
   482 H2O + 241 ATP + 241 GTP + 16 Ala-tRNA(Ala) + 16 Arg-tRNA(Arg) + 8 Asn-tRNA(Asn) + 4 Asp-tRNA(Asp) + 4 Cys-tRNA(Cys) + Gln-tRNA(Gln) + 4 Glu-tRNA(Glu) + 3 Gly-tRNA(Gly) + 3 His-tRNA(His) + 6 Ile-tRNA(Ile) + 4 Leu-tRNA(Leu) + 15 Lys-tRNA(Lys) + 3 Met-tRNA(Met) + Phe-tRNA(Phe) + 9 Pro-tRNA(Pro) + 8 Ser-tRNA(Ser) + Thr-tRNA(Thr) + 4 Tyr-tRNA(Tyr) + 10 Val-tRNA(Val) → 482 H+ + 482 phosphate + 241 ADP + 241 GDP + 16 tRNA(Ala) + 16 tRNA(Arg) + 8 tRNA(Asn) + 4 tRNA(Asp) + 4 tRNA(Cys) + tRNA(Gln) + 4 tRNA(Glu) + 3 tRNA(Gly) + 3 tRNA(His) + 6 tRNA(Ile) + 4 tRNA(Leu) + 15 tRNA(Lys) + 3 tRNA(Met) + tRNA(Phe) + 9 tRNA(Pro) + 8 tRNA(Ser) + tRNA(Thr) + 4 tRNA(Tyr) + 10 tRNA(Val) + YER131W_peptide  (cytoplasm)

20992. r_YER143W_peptide_translation
   1718 H2O + 859 ATP + 859 GTP + 31 Ala-tRNA(Ala) + 22 Arg-tRNA(Arg) + 19 Asn-tRNA(Asn) + 30 Asp-tRNA(Asp) + 3 Cys-tRNA(Cys) + 24 Gln-tRNA(Gln) + 25 Glu-tRNA(Glu) + 27 Gly-tRNA(Gly) + 3 His-tRNA(His) + 32 Ile-tRNA(Ile) + 51 Leu-tRNA(Leu) + 21 Lys-tRNA(Lys) + 14 Met-tRNA(Met) + 15 Phe-tRNA(Phe) + 26 Pro-tRNA(Pro) + 21 Ser-tRNA(Ser) + 39 Thr-tRNA(Thr) + 10 Tyr-tRNA(Tyr) + 16 Val-tRNA(Val) → 1718 H+ + 1718 phosphate + 859 ADP + 859 GDP + 31 tRNA(Ala) + 22 tRNA(Arg) + 19 tRNA(Asn) + 30 tRNA(Asp) + 3 tRNA(Cys) + 24 tRNA(Gln) + 25 tRNA(Glu) + 27 tRNA(Gly) + 3 tRNA(His) + 32 tRNA(Ile) + 51 tRNA(Leu) + 21 tRNA(Lys) + 14 tRNA(Met) + 15 tRNA(Phe) + 26 tRNA(Pro) + 21 tRNA(Ser) + 39 tRNA(Thr) + 10 tRNA(Tyr) + 16 tRNA(Val) + YER143W_peptide  (cytoplasm)

20993. r_YFL002C_peptide_translation
   2430 H2O + 1215 ATP + 1215 GTP + 31 Ala-tRNA(Ala) + 35 Arg-tRNA(Arg) + 31 Asn-tRNA(Asn) + 36 Asp-tRNA(Asp) + 6 Cys-tRNA(Cys) + 17 Gln-tRNA(Gln) + 45 Glu-tRNA(Glu) + 26 Gly-tRNA(Gly) + 6 His-tRNA(His) + 36 Ile-tRNA(Ile) + 64 Leu-tRNA(Leu) + 59 Lys-tRNA(Lys) + 16 Met-tRNA(Met) + 31 Phe-tRNA(Phe) + 24 Pro-tRNA(Pro) + 41 Ser-tRNA(Ser) + 37 Thr-tRNA(Thr) + 6 Trp-tRNA(Trp) + 16 Tyr-tRNA(Tyr) + 44 Val-tRNA(Val) → 2430 H+ + 2430 phosphate + 1215 ADP + 1215 GDP + 31 tRNA(Ala) + 35 tRNA(Arg) + 31 tRNA(Asn) + 36 tRNA(Asp) + 6 tRNA(Cys) + 17 tRNA(Gln) + 45 tRNA(Glu) + 26 tRNA(Gly) + 6 tRNA(His) + 36 tRNA(Ile) + 64 tRNA(Leu) + 59 tRNA(Lys) + 16 tRNA(Met) + 31 tRNA(Phe) + 24 tRNA(Pro) + 41 tRNA(Ser) + 37 tRNA(Thr) + 6 tRNA(Trp) + 16 tRNA(Tyr) + 44 tRNA(Val) + YFL002C_peptide  (cytoplasm)

20994. r_YFL007W_peptide_translation
   8578 H2O + 4289 ATP + 4289 GTP + 105 Ala-tRNA(Ala) + 92 Arg-tRNA(Arg) + 116 Asn-tRNA(Asn) + 157 Asp-tRNA(Asp) + 28 Cys-tRNA(Cys) + 76 Gln-tRNA(Gln) + 128 Glu-tRNA(Glu) + 75 Gly-tRNA(Gly) + 57 His-tRNA(His) + 151 Ile-tRNA(Ile) + 250 Leu-tRNA(Leu) + 139 Lys-tRNA(Lys) + 48 Met-tRNA(Met) + 115 Phe-tRNA(Phe) + 78 Pro-tRNA(Pro) + 175 Ser-tRNA(Ser) + 109 Thr-tRNA(Thr) + 20 Trp-tRNA(Trp) + 85 Tyr-tRNA(Tyr) + 140 Val-tRNA(Val) → 8578 H+ + 8578 phosphate + 4289 ADP + 4289 GDP + 105 tRNA(Ala) + 92 tRNA(Arg) + 116 tRNA(Asn) + 157 tRNA(Asp) + 28 tRNA(Cys) + 76 tRNA(Gln) + 128 tRNA(Glu) + 75 tRNA(Gly) + 57 tRNA(His) + 151 tRNA(Ile) + 250 tRNA(Leu) + 139 tRNA(Lys) + 48 tRNA(Met) + 115 tRNA(Phe) + 78 tRNA(Pro) + 175 tRNA(Ser) + 109 tRNA(Thr) + 20 tRNA(Trp) + 85 tRNA(Tyr) + 140 tRNA(Val) + YFL007W_peptide  (cytoplasm)

20995. r_YFL034C_A_peptide_translation
   494 H2O + 247 ATP + 247 GTP + 6 Ala-tRNA(Ala) + 4 Arg-tRNA(Arg) + 6 Asn-tRNA(Asn) + 10 Asp-tRNA(Asp) + 5 Gln-tRNA(Gln) + 8 Glu-tRNA(Glu) + 6 Gly-tRNA(Gly) + His-tRNA(His) + 7 Ile-tRNA(Ile) + 8 Leu-tRNA(Leu) + 13 Lys-tRNA(Lys) + 2 Met-tRNA(Met) + 4 Phe-tRNA(Phe) + 4 Pro-tRNA(Pro) + 10 Ser-tRNA(Ser) + 8 Thr-tRNA(Thr) + Trp-tRNA(Trp) + 7 Tyr-tRNA(Tyr) + 13 Val-tRNA(Val) → 494 H+ + 494 phosphate + 247 ADP + 247 GDP + 6 tRNA(Ala) + 4 tRNA(Arg) + 6 tRNA(Asn) + 10 tRNA(Asp) + 5 tRNA(Gln) + 8 tRNA(Glu) + 6 tRNA(Gly) + tRNA(His) + 7 tRNA(Ile) + 8 tRNA(Leu) + 13 tRNA(Lys) + 2 tRNA(Met) + 4 tRNA(Phe) + 4 tRNA(Pro) + 10 tRNA(Ser) + 8 tRNA(Thr) + tRNA(Trp) + 7 tRNA(Tyr) + 13 tRNA(Val) + YFL034C_A_peptide  (cytoplasm)

20996. r_YFR001W_peptide_translation
   822 H2O + 411 ATP + 411 GTP + 16 Ala-tRNA(Ala) + 20 Arg-tRNA(Arg) + 8 Asn-tRNA(Asn) + 11 Asp-tRNA(Asp) + 8 Gln-tRNA(Gln) + 19 Glu-tRNA(Glu) + 7 Gly-tRNA(Gly) + His-tRNA(His) + 11 Ile-tRNA(Ile) + 16 Leu-tRNA(Leu) + 41 Lys-tRNA(Lys) + 3 Met-tRNA(Met) + 3 Phe-tRNA(Phe) + 7 Pro-tRNA(Pro) + 13 Ser-tRNA(Ser) + 9 Thr-tRNA(Thr) + 3 Tyr-tRNA(Tyr) + 9 Val-tRNA(Val) → 822 H+ + 822 phosphate + 411 ADP + 411 GDP + 16 tRNA(Ala) + 20 tRNA(Arg) + 8 tRNA(Asn) + 11 tRNA(Asp) + 8 tRNA(Gln) + 19 tRNA(Glu) + 7 tRNA(Gly) + tRNA(His) + 11 tRNA(Ile) + 16 tRNA(Leu) + 41 tRNA(Lys) + 3 tRNA(Met) + 3 tRNA(Phe) + 7 tRNA(Pro) + 13 tRNA(Ser) + 9 tRNA(Thr) + 3 tRNA(Tyr) + 9 tRNA(Val) + YFR001W_peptide  (cytoplasm)

20997. r_YFR004W_peptide_translation
   1230 H2O + 615 ATP + 615 GTP + 19 Ala-tRNA(Ala) + 12 Arg-tRNA(Arg) + 16 Asn-tRNA(Asn) + 18 Asp-tRNA(Asp) + Cys-tRNA(Cys) + 14 Gln-tRNA(Gln) + 24 Glu-tRNA(Glu) + 19 Gly-tRNA(Gly) + 8 His-tRNA(His) + 13 Ile-tRNA(Ile) + 27 Leu-tRNA(Leu) + 24 Lys-tRNA(Lys) + 17 Met-tRNA(Met) + 6 Phe-tRNA(Phe) + 6 Pro-tRNA(Pro) + 21 Ser-tRNA(Ser) + 19 Thr-tRNA(Thr) + 3 Trp-tRNA(Trp) + 10 Tyr-tRNA(Tyr) + 30 Val-tRNA(Val) → 1230 H+ + 1230 phosphate + 615 ADP + 615 GDP + 19 tRNA(Ala) + 12 tRNA(Arg) + 16 tRNA(Asn) + 18 tRNA(Asp) + tRNA(Cys) + 14 tRNA(Gln) + 24 tRNA(Glu) + 19 tRNA(Gly) + 8 tRNA(His) + 13 tRNA(Ile) + 27 tRNA(Leu) + 24 tRNA(Lys) + 17 tRNA(Met) + 6 tRNA(Phe) + 6 tRNA(Pro) + 21 tRNA(Ser) + 19 tRNA(Thr) + 3 tRNA(Trp) + 10 tRNA(Tyr) + 30 tRNA(Val) + YFR004W_peptide  (cytoplasm)

20998. r_YFR010W_peptide_translation
   2002 H2O + 1001 ATP + 1001 GTP + 23 Ala-tRNA(Ala) + 21 Arg-tRNA(Arg) + 31 Asn-tRNA(Asn) + 26 Asp-tRNA(Asp) + 5 Cys-tRNA(Cys) + 26 Gln-tRNA(Gln) + 46 Glu-tRNA(Glu) + 27 Gly-tRNA(Gly) + 7 His-tRNA(His) + 27 Ile-tRNA(Ile) + 42 Leu-tRNA(Leu) + 50 Lys-tRNA(Lys) + 12 Met-tRNA(Met) + 26 Phe-tRNA(Phe) + 19 Pro-tRNA(Pro) + 39 Ser-tRNA(Ser) + 24 Thr-tRNA(Thr) + 3 Trp-tRNA(Trp) + 17 Tyr-tRNA(Tyr) + 29 Val-tRNA(Val) → 2002 H+ + 2002 phosphate + 1001 ADP + 1001 GDP + 23 tRNA(Ala) + 21 tRNA(Arg) + 31 tRNA(Asn) + 26 tRNA(Asp) + 5 tRNA(Cys) + 26 tRNA(Gln) + 46 tRNA(Glu) + 27 tRNA(Gly) + 7 tRNA(His) + 27 tRNA(Ile) + 42 tRNA(Leu) + 50 tRNA(Lys) + 12 tRNA(Met) + 26 tRNA(Phe) + 19 tRNA(Pro) + 39 tRNA(Ser) + 24 tRNA(Thr) + 3 tRNA(Trp) + 17 tRNA(Tyr) + 29 tRNA(Val) + YFR010W_peptide  (cytoplasm)

20999. r_YFR031C_A_peptide_translation
   1022 H2O + 511 ATP + 511 GTP + 23 Ala-tRNA(Ala) + 26 Arg-tRNA(Arg) + 11 Asn-tRNA(Asn) + 9 Asp-tRNA(Asp) + 8 Gln-tRNA(Gln) + 8 Glu-tRNA(Glu) + 35 Gly-tRNA(Gly) + 10 His-tRNA(His) + 18 Ile-tRNA(Ile) + 16 Leu-tRNA(Leu) + 19 Lys-tRNA(Lys) + 3 Met-tRNA(Met) + 5 Phe-tRNA(Phe) + 11 Pro-tRNA(Pro) + 15 Ser-tRNA(Ser) + 10 Thr-tRNA(Thr) + Trp-tRNA(Trp) + 7 Tyr-tRNA(Tyr) + 20 Val-tRNA(Val) → 1022 H+ + 1022 phosphate + 511 ADP + 511 GDP + 23 tRNA(Ala) + 26 tRNA(Arg) + 11 tRNA(Asn) + 9 tRNA(Asp) + 8 tRNA(Gln) + 8 tRNA(Glu) + 35 tRNA(Gly) + 10 tRNA(His) + 18 tRNA(Ile) + 16 tRNA(Leu) + 19 tRNA(Lys) + 3 tRNA(Met) + 5 tRNA(Phe) + 11 tRNA(Pro) + 15 tRNA(Ser) + 10 tRNA(Thr) + tRNA(Trp) + 7 tRNA(Tyr) + 20 tRNA(Val) + YFR031C_A_peptide  (cytoplasm)

21000. r_YFR032C_A_peptide_translation
   242 H2O + 121 ATP + 121 GTP + 9 Ala-tRNA(Ala) + 4 Arg-tRNA(Arg) + 4 Asn-tRNA(Asn) + Asp-tRNA(Asp) + Gln-tRNA(Gln) + 3 Gly-tRNA(Gly) + 6 His-tRNA(His) + Ile-tRNA(Ile) + 3 Leu-tRNA(Leu) + 13 Lys-tRNA(Lys) + 2 Met-tRNA(Met) + Phe-tRNA(Phe) + 3 Pro-tRNA(Pro) + 2 Ser-tRNA(Ser) + 4 Thr-tRNA(Thr) + 2 Tyr-tRNA(Tyr) + Val-tRNA(Val) → 242 H+ + 242 phosphate + 121 ADP + 121 GDP + 9 tRNA(Ala) + 4 tRNA(Arg) + 4 tRNA(Asn) + tRNA(Asp) + tRNA(Gln) + 3 tRNA(Gly) + 6 tRNA(His) + tRNA(Ile) + 3 tRNA(Leu) + 13 tRNA(Lys) + 2 tRNA(Met) + tRNA(Phe) + 3 tRNA(Pro) + 2 tRNA(Ser) + 4 tRNA(Thr) + 2 tRNA(Tyr) + tRNA(Val) + YFR032C_A_peptide  (cytoplasm)

21001. r_YFR050C_peptide_translation
   1070 H2O + 535 ATP + 535 GTP + 23 Ala-tRNA(Ala) + 13 Arg-tRNA(Arg) + 20 Asn-tRNA(Asn) + 17 Asp-tRNA(Asp) + 10 Gln-tRNA(Gln) + 11 Glu-tRNA(Glu) + 19 Gly-tRNA(Gly) + 3 His-tRNA(His) + 18 Ile-tRNA(Ile) + 21 Leu-tRNA(Leu) + 12 Lys-tRNA(Lys) + 10 Met-tRNA(Met) + 8 Phe-tRNA(Phe) + 11 Pro-tRNA(Pro) + 18 Ser-tRNA(Ser) + 16 Thr-tRNA(Thr) + 3 Trp-tRNA(Trp) + 13 Tyr-tRNA(Tyr) + 21 Val-tRNA(Val) → 1070 H+ + 1070 phosphate + 535 ADP + 535 GDP + 23 tRNA(Ala) + 13 tRNA(Arg) + 20 tRNA(Asn) + 17 tRNA(Asp) + 10 tRNA(Gln) + 11 tRNA(Glu) + 19 tRNA(Gly) + 3 tRNA(His) + 18 tRNA(Ile) + 21 tRNA(Leu) + 12 tRNA(Lys) + 10 tRNA(Met) + 8 tRNA(Phe) + 11 tRNA(Pro) + 18 tRNA(Ser) + 16 tRNA(Thr) + 3 tRNA(Trp) + 13 tRNA(Tyr) + 21 tRNA(Val) + YFR050C_peptide  (cytoplasm)

21002. r_YFR052W_peptide_translation
   1102 H2O + 551 ATP + 551 GTP + 14 Ala-tRNA(Ala) + 4 Arg-tRNA(Arg) + 25 Asn-tRNA(Asn) + 19 Asp-tRNA(Asp) + Cys-tRNA(Cys) + 10 Gln-tRNA(Gln) + 24 Glu-tRNA(Glu) + 4 Gly-tRNA(Gly) + 4 His-tRNA(His) + 24 Ile-tRNA(Ile) + 37 Leu-tRNA(Leu) + 25 Lys-tRNA(Lys) + 7 Met-tRNA(Met) + 14 Phe-tRNA(Phe) + 8 Pro-tRNA(Pro) + 26 Ser-tRNA(Ser) + 9 Thr-tRNA(Thr) + 3 Trp-tRNA(Trp) + 13 Tyr-tRNA(Tyr) + 4 Val-tRNA(Val) → 1102 H+ + 1102 phosphate + 551 ADP + 551 GDP + 14 tRNA(Ala) + 4 tRNA(Arg) + 25 tRNA(Asn) + 19 tRNA(Asp) + tRNA(Cys) + 10 tRNA(Gln) + 24 tRNA(Glu) + 4 tRNA(Gly) + 4 tRNA(His) + 24 tRNA(Ile) + 37 tRNA(Leu) + 25 tRNA(Lys) + 7 tRNA(Met) + 14 tRNA(Phe) + 8 tRNA(Pro) + 26 tRNA(Ser) + 9 tRNA(Thr) + 3 tRNA(Trp) + 13 tRNA(Tyr) + 4 tRNA(Val) + YFR052W_peptide  (cytoplasm)

21003. r_YGL011C_peptide_translation
   1014 H2O + 507 ATP + 507 GTP + 28 Ala-tRNA(Ala) + 11 Arg-tRNA(Arg) + 11 Asn-tRNA(Asn) + 14 Asp-tRNA(Asp) + 3 Cys-tRNA(Cys) + 8 Gln-tRNA(Gln) + 18 Glu-tRNA(Glu) + 14 Gly-tRNA(Gly) + 4 His-tRNA(His) + 18 Ile-tRNA(Ile) + 15 Leu-tRNA(Leu) + 18 Lys-tRNA(Lys) + 7 Met-tRNA(Met) + 10 Phe-tRNA(Phe) + 10 Pro-tRNA(Pro) + 14 Ser-tRNA(Ser) + 18 Thr-tRNA(Thr) + Trp-tRNA(Trp) + 13 Tyr-tRNA(Tyr) + 18 Val-tRNA(Val) → 1014 H+ + 1014 phosphate + 507 ADP + 507 GDP + 28 tRNA(Ala) + 11 tRNA(Arg) + 11 tRNA(Asn) + 14 tRNA(Asp) + 3 tRNA(Cys) + 8 tRNA(Gln) + 18 tRNA(Glu) + 14 tRNA(Gly) + 4 tRNA(His) + 18 tRNA(Ile) + 15 tRNA(Leu) + 18 tRNA(Lys) + 7 tRNA(Met) + 10 tRNA(Phe) + 10 tRNA(Pro) + 14 tRNA(Ser) + 18 tRNA(Thr) + tRNA(Trp) + 13 tRNA(Tyr) + 18 tRNA(Val) + YGL011C_peptide  (cytoplasm)

21004. r_YGL019W_peptide_translation
   1118 H2O + 559 ATP + 559 GTP + 12 Ala-tRNA(Ala) + 13 Arg-tRNA(Arg) + 6 Asn-tRNA(Asn) + 22 Asp-tRNA(Asp) + 9 Cys-tRNA(Cys) + 11 Gln-tRNA(Gln) + 36 Glu-tRNA(Glu) + 16 Gly-tRNA(Gly) + 8 His-tRNA(His) + 8 Ile-tRNA(Ile) + 21 Leu-tRNA(Leu) + 15 Lys-tRNA(Lys) + 8 Met-tRNA(Met) + 18 Phe-tRNA(Phe) + 13 Pro-tRNA(Pro) + 22 Ser-tRNA(Ser) + 10 Thr-tRNA(Thr) + 4 Trp-tRNA(Trp) + 12 Tyr-tRNA(Tyr) + 15 Val-tRNA(Val) → 1118 H+ + 1118 phosphate + 559 ADP + 559 GDP + 12 tRNA(Ala) + 13 tRNA(Arg) + 6 tRNA(Asn) + 22 tRNA(Asp) + 9 tRNA(Cys) + 11 tRNA(Gln) + 36 tRNA(Glu) + 16 tRNA(Gly) + 8 tRNA(His) + 8 tRNA(Ile) + 21 tRNA(Leu) + 15 tRNA(Lys) + 8 tRNA(Met) + 18 tRNA(Phe) + 13 tRNA(Pro) + 22 tRNA(Ser) + 10 tRNA(Thr) + 4 tRNA(Trp) + 12 tRNA(Tyr) + 15 tRNA(Val) + YGL019W_peptide  (cytoplasm)

21005. r_YGL029W_peptide_translation
   486 H2O + 243 ATP + 243 GTP + 11 Ala-tRNA(Ala) + 15 Arg-tRNA(Arg) + 4 Asn-tRNA(Asn) + 2 Asp-tRNA(Asp) + 4 Gln-tRNA(Gln) + 18 Glu-tRNA(Glu) + 3 Gly-tRNA(Gly) + His-tRNA(His) + Ile-tRNA(Ile) + 9 Leu-tRNA(Leu) + 27 Lys-tRNA(Lys) + 5 Met-tRNA(Met) + Phe-tRNA(Phe) + 2 Pro-tRNA(Pro) + 4 Ser-tRNA(Ser) + 5 Thr-tRNA(Thr) + 2 Trp-tRNA(Trp) + Tyr-tRNA(Tyr) + 6 Val-tRNA(Val) → 486 H+ + 486 phosphate + 243 ADP + 243 GDP + 11 tRNA(Ala) + 15 tRNA(Arg) + 4 tRNA(Asn) + 2 tRNA(Asp) + 4 tRNA(Gln) + 18 tRNA(Glu) + 3 tRNA(Gly) + tRNA(His) + tRNA(Ile) + 9 tRNA(Leu) + 27 tRNA(Lys) + 5 tRNA(Met) + tRNA(Phe) + 2 tRNA(Pro) + 4 tRNA(Ser) + 5 tRNA(Thr) + 2 tRNA(Trp) + tRNA(Tyr) + 6 tRNA(Val) + YGL029W_peptide  (cytoplasm)

21006. r_YGL030W_peptide_translation
   426 H2O + 213 ATP + 213 GTP + 8 Ala-tRNA(Ala) + 3 Arg-tRNA(Arg) + 4 Asn-tRNA(Asn) + 2 Asp-tRNA(Asp) + 4 Gln-tRNA(Gln) + 5 Glu-tRNA(Glu) + 9 Gly-tRNA(Gly) + 7 Ile-tRNA(Ile) + 13 Leu-tRNA(Leu) + 12 Lys-tRNA(Lys) + 3 Met-tRNA(Met) + 2 Phe-tRNA(Phe) + 2 Pro-tRNA(Pro) + 10 Ser-tRNA(Ser) + 7 Thr-tRNA(Thr) + 6 Tyr-tRNA(Tyr) + 9 Val-tRNA(Val) → 426 H+ + 426 phosphate + 213 ADP + 213 GDP + 8 tRNA(Ala) + 3 tRNA(Arg) + 4 tRNA(Asn) + 2 tRNA(Asp) + 4 tRNA(Gln) + 5 tRNA(Glu) + 9 tRNA(Gly) + 7 tRNA(Ile) + 13 tRNA(Leu) + 12 tRNA(Lys) + 3 tRNA(Met) + 2 tRNA(Phe) + 2 tRNA(Pro) + 10 tRNA(Ser) + 7 tRNA(Thr) + 6 tRNA(Tyr) + 9 tRNA(Val) + YGL030W_peptide  (cytoplasm)

21007. r_YGL031C_peptide_translation
   626 H2O + 313 ATP + 313 GTP + 18 Ala-tRNA(Ala) + 16 Arg-tRNA(Arg) + 4 Asn-tRNA(Asn) + 3 Asp-tRNA(Asp) + 7 Gln-tRNA(Gln) + 10 Glu-tRNA(Glu) + 8 Gly-tRNA(Gly) + 2 His-tRNA(His) + 7 Ile-tRNA(Ile) + 7 Leu-tRNA(Leu) + 30 Lys-tRNA(Lys) + 2 Met-tRNA(Met) + 8 Phe-tRNA(Phe) + 4 Pro-tRNA(Pro) + 14 Ser-tRNA(Ser) + 7 Thr-tRNA(Thr) + Trp-tRNA(Trp) + Tyr-tRNA(Tyr) + 7 Val-tRNA(Val) → 626 H+ + 626 phosphate + 313 ADP + 313 GDP + 18 tRNA(Ala) + 16 tRNA(Arg) + 4 tRNA(Asn) + 3 tRNA(Asp) + 7 tRNA(Gln) + 10 tRNA(Glu) + 8 tRNA(Gly) + 2 tRNA(His) + 7 tRNA(Ile) + 7 tRNA(Leu) + 30 tRNA(Lys) + 2 tRNA(Met) + 8 tRNA(Phe) + 4 tRNA(Pro) + 14 tRNA(Ser) + 7 tRNA(Thr) + tRNA(Trp) + tRNA(Tyr) + 7 tRNA(Val) + YGL031C_peptide  (cytoplasm)

21008. r_YGL048C_peptide_translation
   1626 H2O + 813 ATP + 813 GTP + 26 Ala-tRNA(Ala) + 27 Arg-tRNA(Arg) + 14 Asn-tRNA(Asn) + 20 Asp-tRNA(Asp) + 4 Cys-tRNA(Cys) + 13 Gln-tRNA(Gln) + 35 Glu-tRNA(Glu) + 27 Gly-tRNA(Gly) + 8 His-tRNA(His) + 31 Ile-tRNA(Ile) + 37 Leu-tRNA(Leu) + 36 Lys-tRNA(Lys) + 15 Met-tRNA(Met) + 10 Phe-tRNA(Phe) + 16 Pro-tRNA(Pro) + 24 Ser-tRNA(Ser) + 18 Thr-tRNA(Thr) + 8 Tyr-tRNA(Tyr) + 37 Val-tRNA(Val) → 1626 H+ + 1626 phosphate + 813 ADP + 813 GDP + 26 tRNA(Ala) + 27 tRNA(Arg) + 14 tRNA(Asn) + 20 tRNA(Asp) + 4 tRNA(Cys) + 13 tRNA(Gln) + 35 tRNA(Glu) + 27 tRNA(Gly) + 8 tRNA(His) + 31 tRNA(Ile) + 37 tRNA(Leu) + 36 tRNA(Lys) + 15 tRNA(Met) + 10 tRNA(Phe) + 16 tRNA(Pro) + 24 tRNA(Ser) + 18 tRNA(Thr) + 8 tRNA(Tyr) + 37 tRNA(Val) + YGL048C_peptide  (cytoplasm)

21009. r_YGL076C_peptide_translation
   982 H2O + 491 ATP + 491 GTP + 24 Ala-tRNA(Ala) + 15 Arg-tRNA(Arg) + 14 Asn-tRNA(Asn) + 4 Asp-tRNA(Asp) + 12 Gln-tRNA(Gln) + 16 Glu-tRNA(Glu) + 15 Gly-tRNA(Gly) + 4 His-tRNA(His) + 21 Ile-tRNA(Ile) + 20 Leu-tRNA(Leu) + 29 Lys-tRNA(Lys) + 3 Met-tRNA(Met) + 10 Phe-tRNA(Phe) + 11 Pro-tRNA(Pro) + 12 Ser-tRNA(Ser) + 9 Thr-tRNA(Thr) + 2 Trp-tRNA(Trp) + 10 Tyr-tRNA(Tyr) + 14 Val-tRNA(Val) → 982 H+ + 982 phosphate + 491 ADP + 491 GDP + 24 tRNA(Ala) + 15 tRNA(Arg) + 14 tRNA(Asn) + 4 tRNA(Asp) + 12 tRNA(Gln) + 16 tRNA(Glu) + 15 tRNA(Gly) + 4 tRNA(His) + 21 tRNA(Ile) + 20 tRNA(Leu) + 29 tRNA(Lys) + 3 tRNA(Met) + 10 tRNA(Phe) + 11 tRNA(Pro) + 12 tRNA(Ser) + 9 tRNA(Thr) + 2 tRNA(Trp) + 10 tRNA(Tyr) + 14 tRNA(Val) + YGL076C_peptide  (cytoplasm)

21010. r_YGL078C_peptide_translation
   2098 H2O + 1049 ATP + 1049 GTP + 33 Ala-tRNA(Ala) + 20 Arg-tRNA(Arg) + 20 Asn-tRNA(Asn) + 32 Asp-tRNA(Asp) + 3 Cys-tRNA(Cys) + 23 Gln-tRNA(Gln) + 44 Glu-tRNA(Glu) + 29 Gly-tRNA(Gly) + 11 His-tRNA(His) + 27 Ile-tRNA(Ile) + 49 Leu-tRNA(Leu) + 69 Lys-tRNA(Lys) + 7 Met-tRNA(Met) + 17 Phe-tRNA(Phe) + 22 Pro-tRNA(Pro) + 30 Ser-tRNA(Ser) + 31 Thr-tRNA(Thr) + 2 Trp-tRNA(Trp) + 13 Tyr-tRNA(Tyr) + 42 Val-tRNA(Val) → 2098 H+ + 2098 phosphate + 1049 ADP + 1049 GDP + 33 tRNA(Ala) + 20 tRNA(Arg) + 20 tRNA(Asn) + 32 tRNA(Asp) + 3 tRNA(Cys) + 23 tRNA(Gln) + 44 tRNA(Glu) + 29 tRNA(Gly) + 11 tRNA(His) + 27 tRNA(Ile) + 49 tRNA(Leu) + 69 tRNA(Lys) + 7 tRNA(Met) + 17 tRNA(Phe) + 22 tRNA(Pro) + 30 tRNA(Ser) + 31 tRNA(Thr) + 2 tRNA(Trp) + 13 tRNA(Tyr) + 42 tRNA(Val) + YGL078C_peptide  (cytoplasm)

21011. r_YGL099W_peptide_translation
   2566 H2O + 1283 ATP + 1283 GTP + 50 Ala-tRNA(Ala) + 38 Arg-tRNA(Arg) + 39 Asn-tRNA(Asn) + 43 Asp-tRNA(Asp) + 4 Cys-tRNA(Cys) + 27 Gln-tRNA(Gln) + 49 Glu-tRNA(Glu) + 35 Gly-tRNA(Gly) + 11 His-tRNA(His) + 28 Ile-tRNA(Ile) + 61 Leu-tRNA(Leu) + 62 Lys-tRNA(Lys) + 11 Met-tRNA(Met) + 24 Phe-tRNA(Phe) + 33 Pro-tRNA(Pro) + 37 Ser-tRNA(Ser) + 26 Thr-tRNA(Thr) + 7 Trp-tRNA(Trp) + 21 Tyr-tRNA(Tyr) + 35 Val-tRNA(Val) → 2566 H+ + 2566 phosphate + 1283 ADP + 1283 GDP + 50 tRNA(Ala) + 38 tRNA(Arg) + 39 tRNA(Asn) + 43 tRNA(Asp) + 4 tRNA(Cys) + 27 tRNA(Gln) + 49 tRNA(Glu) + 35 tRNA(Gly) + 11 tRNA(His) + 28 tRNA(Ile) + 61 tRNA(Leu) + 62 tRNA(Lys) + 11 tRNA(Met) + 24 tRNA(Phe) + 33 tRNA(Pro) + 37 tRNA(Ser) + 26 tRNA(Thr) + 7 tRNA(Trp) + 21 tRNA(Tyr) + 35 tRNA(Val) + YGL099W_peptide  (cytoplasm)

21012. r_YGL103W_peptide_translation
   602 H2O + 301 ATP + 301 GTP + 12 Ala-tRNA(Ala) + 12 Arg-tRNA(Arg) + 3 Asn-tRNA(Asn) + 5 Asp-tRNA(Asp) + 4 Gln-tRNA(Gln) + 5 Glu-tRNA(Glu) + 18 Gly-tRNA(Gly) + 10 His-tRNA(His) + 9 Ile-tRNA(Ile) + 9 Leu-tRNA(Leu) + 18 Lys-tRNA(Lys) + 5 Met-tRNA(Met) + 5 Phe-tRNA(Phe) + 8 Pro-tRNA(Pro) + 5 Ser-tRNA(Ser) + 5 Thr-tRNA(Thr) + 2 Trp-tRNA(Trp) + 5 Tyr-tRNA(Tyr) + 10 Val-tRNA(Val) → 602 H+ + 602 phosphate + 301 ADP + 301 GDP + 12 tRNA(Ala) + 12 tRNA(Arg) + 3 tRNA(Asn) + 5 tRNA(Asp) + 4 tRNA(Gln) + 5 tRNA(Glu) + 18 tRNA(Gly) + 10 tRNA(His) + 9 tRNA(Ile) + 9 tRNA(Leu) + 18 tRNA(Lys) + 5 tRNA(Met) + 5 tRNA(Phe) + 8 tRNA(Pro) + 5 tRNA(Ser) + 5 tRNA(Thr) + 2 tRNA(Trp) + 5 tRNA(Tyr) + 10 tRNA(Val) + YGL103W_peptide  (cytoplasm)

21013. r_YGL111W_peptide_translation
   1858 H2O + 929 ATP + 929 GTP + 26 Ala-tRNA(Ala) + 16 Arg-tRNA(Arg) + 20 Asn-tRNA(Asn) + 34 Asp-tRNA(Asp) + 3 Cys-tRNA(Cys) + 13 Gln-tRNA(Gln) + 33 Glu-tRNA(Glu) + 27 Gly-tRNA(Gly) + 8 His-tRNA(His) + 26 Ile-tRNA(Ile) + 49 Leu-tRNA(Leu) + 52 Lys-tRNA(Lys) + 10 Met-tRNA(Met) + 19 Phe-tRNA(Phe) + 15 Pro-tRNA(Pro) + 41 Ser-tRNA(Ser) + 20 Thr-tRNA(Thr) + 5 Trp-tRNA(Trp) + 11 Tyr-tRNA(Tyr) + 36 Val-tRNA(Val) → 1858 H+ + 1858 phosphate + 929 ADP + 929 GDP + 26 tRNA(Ala) + 16 tRNA(Arg) + 20 tRNA(Asn) + 34 tRNA(Asp) + 3 tRNA(Cys) + 13 tRNA(Gln) + 33 tRNA(Glu) + 27 tRNA(Gly) + 8 tRNA(His) + 26 tRNA(Ile) + 49 tRNA(Leu) + 52 tRNA(Lys) + 10 tRNA(Met) + 19 tRNA(Phe) + 15 tRNA(Pro) + 41 tRNA(Ser) + 20 tRNA(Thr) + 5 tRNA(Trp) + 11 tRNA(Tyr) + 36 tRNA(Val) + YGL111W_peptide  (cytoplasm)

21014. r_YGL120C_peptide_translation
   3074 H2O + 1537 ATP + 1537 GTP + 50 Ala-tRNA(Ala) + 48 Arg-tRNA(Arg) + 28 Asn-tRNA(Asn) + 46 Asp-tRNA(Asp) + 7 Cys-tRNA(Cys) + 33 Gln-tRNA(Gln) + 66 Glu-tRNA(Glu) + 38 Gly-tRNA(Gly) + 22 His-tRNA(His) + 46 Ile-tRNA(Ile) + 77 Leu-tRNA(Leu) + 51 Lys-tRNA(Lys) + 19 Met-tRNA(Met) + 30 Phe-tRNA(Phe) + 42 Pro-tRNA(Pro) + 48 Ser-tRNA(Ser) + 38 Thr-tRNA(Thr) + 3 Trp-tRNA(Trp) + 30 Tyr-tRNA(Tyr) + 46 Val-tRNA(Val) → 3074 H+ + 3074 phosphate + 1537 ADP + 1537 GDP + 50 tRNA(Ala) + 48 tRNA(Arg) + 28 tRNA(Asn) + 46 tRNA(Asp) + 7 tRNA(Cys) + 33 tRNA(Gln) + 66 tRNA(Glu) + 38 tRNA(Gly) + 22 tRNA(His) + 46 tRNA(Ile) + 77 tRNA(Leu) + 51 tRNA(Lys) + 19 tRNA(Met) + 30 tRNA(Phe) + 42 tRNA(Pro) + 48 tRNA(Ser) + 38 tRNA(Thr) + 3 tRNA(Trp) + 30 tRNA(Tyr) + 46 tRNA(Val) + YGL120C_peptide  (cytoplasm)

21015. r_YGL123W_peptide_translation
   1022 H2O + 511 ATP + 511 GTP + 21 Ala-tRNA(Ala) + 18 Arg-tRNA(Arg) + 10 Asn-tRNA(Asn) + 6 Asp-tRNA(Asp) + Cys-tRNA(Cys) + 13 Gln-tRNA(Gln) + 12 Glu-tRNA(Glu) + 28 Gly-tRNA(Gly) + 3 His-tRNA(His) + 17 Ile-tRNA(Ile) + 21 Leu-tRNA(Leu) + 20 Lys-tRNA(Lys) + 3 Met-tRNA(Met) + 7 Phe-tRNA(Phe) + 16 Pro-tRNA(Pro) + 12 Ser-tRNA(Ser) + 19 Thr-tRNA(Thr) + 3 Trp-tRNA(Trp) + 4 Tyr-tRNA(Tyr) + 21 Val-tRNA(Val) → 1022 H+ + 1022 phosphate + 511 ADP + 511 GDP + 21 tRNA(Ala) + 18 tRNA(Arg) + 10 tRNA(Asn) + 6 tRNA(Asp) + tRNA(Cys) + 13 tRNA(Gln) + 12 tRNA(Glu) + 28 tRNA(Gly) + 3 tRNA(His) + 17 tRNA(Ile) + 21 tRNA(Leu) + 20 tRNA(Lys) + 3 tRNA(Met) + 7 tRNA(Phe) + 16 tRNA(Pro) + 12 tRNA(Ser) + 19 tRNA(Thr) + 3 tRNA(Trp) + 4 tRNA(Tyr) + 21 tRNA(Val) + YGL123W_peptide  (cytoplasm)

21016. r_YGL135W_peptide_translation
   874 H2O + 437 ATP + 437 GTP + 9 Ala-tRNA(Ala) + 9 Arg-tRNA(Arg) + 14 Asn-tRNA(Asn) + 12 Asp-tRNA(Asp) + 4 Cys-tRNA(Cys) + 8 Gln-tRNA(Gln) + 9 Glu-tRNA(Glu) + 10 Gly-tRNA(Gly) + 2 His-tRNA(His) + 8 Ile-tRNA(Ile) + 25 Leu-tRNA(Leu) + 28 Lys-tRNA(Lys) + 7 Met-tRNA(Met) + 10 Phe-tRNA(Phe) + 9 Pro-tRNA(Pro) + 19 Ser-tRNA(Ser) + 6 Thr-tRNA(Thr) + Trp-tRNA(Trp) + 5 Tyr-tRNA(Tyr) + 23 Val-tRNA(Val) → 874 H+ + 874 phosphate + 437 ADP + 437 GDP + 9 tRNA(Ala) + 9 tRNA(Arg) + 14 tRNA(Asn) + 12 tRNA(Asp) + 4 tRNA(Cys) + 8 tRNA(Gln) + 9 tRNA(Glu) + 10 tRNA(Gly) + 2 tRNA(His) + 8 tRNA(Ile) + 25 tRNA(Leu) + 28 tRNA(Lys) + 7 tRNA(Met) + 10 tRNA(Phe) + 9 tRNA(Pro) + 19 tRNA(Ser) + 6 tRNA(Thr) + tRNA(Trp) + 5 tRNA(Tyr) + 23 tRNA(Val) + YGL135W_peptide  (cytoplasm)

21017. r_YGL141W_peptide_translation
   3646 H2O + 1823 ATP + 1823 GTP + 42 Ala-tRNA(Ala) + 44 Arg-tRNA(Arg) + 57 Asn-tRNA(Asn) + 60 Asp-tRNA(Asp) + 9 Cys-tRNA(Cys) + 22 Gln-tRNA(Gln) + 67 Glu-tRNA(Glu) + 30 Gly-tRNA(Gly) + 17 His-tRNA(His) + 50 Ile-tRNA(Ile) + 120 Leu-tRNA(Leu) + 73 Lys-tRNA(Lys) + 18 Met-tRNA(Met) + 57 Phe-tRNA(Phe) + 31 Pro-tRNA(Pro) + 80 Ser-tRNA(Ser) + 43 Thr-tRNA(Thr) + 9 Trp-tRNA(Trp) + 39 Tyr-tRNA(Tyr) + 43 Val-tRNA(Val) → 3646 H+ + 3646 phosphate + 1823 ADP + 1823 GDP + 42 tRNA(Ala) + 44 tRNA(Arg) + 57 tRNA(Asn) + 60 tRNA(Asp) + 9 tRNA(Cys) + 22 tRNA(Gln) + 67 tRNA(Glu) + 30 tRNA(Gly) + 17 tRNA(His) + 50 tRNA(Ile) + 120 tRNA(Leu) + 73 tRNA(Lys) + 18 tRNA(Met) + 57 tRNA(Phe) + 31 tRNA(Pro) + 80 tRNA(Ser) + 43 tRNA(Thr) + 9 tRNA(Trp) + 39 tRNA(Tyr) + 43 tRNA(Val) + YGL141W_peptide  (cytoplasm)

21018. r_YGL147C_peptide_translation
   770 H2O + 385 ATP + 385 GTP + 7 Ala-tRNA(Ala) + 11 Arg-tRNA(Arg) + 13 Asn-tRNA(Asn) + 11 Asp-tRNA(Asp) + Cys-tRNA(Cys) + 7 Gln-tRNA(Gln) + 9 Glu-tRNA(Glu) + 13 Gly-tRNA(Gly) + 5 His-tRNA(His) + 17 Ile-tRNA(Ile) + 10 Leu-tRNA(Leu) + 20 Lys-tRNA(Lys) + 4 Met-tRNA(Met) + 7 Phe-tRNA(Phe) + 4 Pro-tRNA(Pro) + 8 Ser-tRNA(Ser) + 12 Thr-tRNA(Thr) + 6 Tyr-tRNA(Tyr) + 27 Val-tRNA(Val) → 770 H+ + 770 phosphate + 385 ADP + 385 GDP + 7 tRNA(Ala) + 11 tRNA(Arg) + 13 tRNA(Asn) + 11 tRNA(Asp) + tRNA(Cys) + 7 tRNA(Gln) + 9 tRNA(Glu) + 13 tRNA(Gly) + 5 tRNA(His) + 17 tRNA(Ile) + 10 tRNA(Leu) + 20 tRNA(Lys) + 4 tRNA(Met) + 7 tRNA(Phe) + 4 tRNA(Pro) + 8 tRNA(Ser) + 12 tRNA(Thr) + 6 tRNA(Tyr) + 27 tRNA(Val) + YGL147C_peptide  (cytoplasm)

21019. r_YGL171W_peptide_translation
   2262 H2O + 1131 ATP + 1131 GTP + 35 Ala-tRNA(Ala) + 33 Arg-tRNA(Arg) + 29 Asn-tRNA(Asn) + 35 Asp-tRNA(Asp) + 9 Cys-tRNA(Cys) + 19 Gln-tRNA(Gln) + 43 Glu-tRNA(Glu) + 30 Gly-tRNA(Gly) + 8 His-tRNA(His) + 56 Ile-tRNA(Ile) + 44 Leu-tRNA(Leu) + 62 Lys-tRNA(Lys) + 12 Met-tRNA(Met) + 22 Phe-tRNA(Phe) + 21 Pro-tRNA(Pro) + 38 Ser-tRNA(Ser) + 25 Thr-tRNA(Thr) + 2 Trp-tRNA(Trp) + 9 Tyr-tRNA(Tyr) + 33 Val-tRNA(Val) → 2262 H+ + 2262 phosphate + 1131 ADP + 1131 GDP + 35 tRNA(Ala) + 33 tRNA(Arg) + 29 tRNA(Asn) + 35 tRNA(Asp) + 9 tRNA(Cys) + 19 tRNA(Gln) + 43 tRNA(Glu) + 30 tRNA(Gly) + 8 tRNA(His) + 56 tRNA(Ile) + 44 tRNA(Leu) + 62 tRNA(Lys) + 12 tRNA(Met) + 22 tRNA(Phe) + 21 tRNA(Pro) + 38 tRNA(Ser) + 25 tRNA(Thr) + 2 tRNA(Trp) + 9 tRNA(Tyr) + 33 tRNA(Val) + YGL171W_peptide  (cytoplasm)

21020. r_YGL173C_peptide_translation
   6118 H2O + 3059 ATP + 3059 GTP + 66 Ala-tRNA(Ala) + 65 Arg-tRNA(Arg) + 89 Asn-tRNA(Asn) + 93 Asp-tRNA(Asp) + 6 Cys-tRNA(Cys) + 63 Gln-tRNA(Gln) + 113 Glu-tRNA(Glu) + 82 Gly-tRNA(Gly) + 43 His-tRNA(His) + 95 Ile-tRNA(Ile) + 146 Leu-tRNA(Leu) + 138 Lys-tRNA(Lys) + 37 Met-tRNA(Met) + 78 Phe-tRNA(Phe) + 91 Pro-tRNA(Pro) + 107 Ser-tRNA(Ser) + 73 Thr-tRNA(Thr) + 13 Trp-tRNA(Trp) + 59 Tyr-tRNA(Tyr) + 72 Val-tRNA(Val) → 6118 H+ + 6118 phosphate + 3059 ADP + 3059 GDP + 66 tRNA(Ala) + 65 tRNA(Arg) + 89 tRNA(Asn) + 93 tRNA(Asp) + 6 tRNA(Cys) + 63 tRNA(Gln) + 113 tRNA(Glu) + 82 tRNA(Gly) + 43 tRNA(His) + 95 tRNA(Ile) + 146 tRNA(Leu) + 138 tRNA(Lys) + 37 tRNA(Met) + 78 tRNA(Phe) + 91 tRNA(Pro) + 107 tRNA(Ser) + 73 tRNA(Thr) + 13 tRNA(Trp) + 59 tRNA(Tyr) + 72 tRNA(Val) + YGL173C_peptide  (cytoplasm)

21021. r_YGL189C_peptide_translation
   482 H2O + 241 ATP + 241 GTP + 15 Ala-tRNA(Ala) + 16 Arg-tRNA(Arg) + 8 Asn-tRNA(Asn) + 4 Asp-tRNA(Asp) + 4 Cys-tRNA(Cys) + Gln-tRNA(Gln) + 5 Glu-tRNA(Glu) + 3 Gly-tRNA(Gly) + 3 His-tRNA(His) + 6 Ile-tRNA(Ile) + 4 Leu-tRNA(Leu) + 15 Lys-tRNA(Lys) + 3 Met-tRNA(Met) + Phe-tRNA(Phe) + 9 Pro-tRNA(Pro) + 8 Ser-tRNA(Ser) + Thr-tRNA(Thr) + 4 Tyr-tRNA(Tyr) + 10 Val-tRNA(Val) → 482 H+ + 482 phosphate + 241 ADP + 241 GDP + 15 tRNA(Ala) + 16 tRNA(Arg) + 8 tRNA(Asn) + 4 tRNA(Asp) + 4 tRNA(Cys) + tRNA(Gln) + 5 tRNA(Glu) + 3 tRNA(Gly) + 3 tRNA(His) + 6 tRNA(Ile) + 4 tRNA(Leu) + 15 tRNA(Lys) + 3 tRNA(Met) + tRNA(Phe) + 9 tRNA(Pro) + 8 tRNA(Ser) + tRNA(Thr) + 4 tRNA(Tyr) + 10 tRNA(Val) + YGL189C_peptide  (cytoplasm)

21022. r_YGL246C_peptide_translation
   1554 H2O + 777 ATP + 777 GTP + 19 Ala-tRNA(Ala) + 22 Arg-tRNA(Arg) + 21 Asn-tRNA(Asn) + 24 Asp-tRNA(Asp) + 7 Cys-tRNA(Cys) + 11 Gln-tRNA(Gln) + 34 Glu-tRNA(Glu) + 22 Gly-tRNA(Gly) + 8 His-tRNA(His) + 26 Ile-tRNA(Ile) + 39 Leu-tRNA(Leu) + 32 Lys-tRNA(Lys) + 3 Met-tRNA(Met) + 22 Phe-tRNA(Phe) + 11 Pro-tRNA(Pro) + 27 Ser-tRNA(Ser) + 20 Thr-tRNA(Thr) + 4 Trp-tRNA(Trp) + 15 Tyr-tRNA(Tyr) + 21 Val-tRNA(Val) → 1554 H+ + 1554 phosphate + 777 ADP + 777 GDP + 19 tRNA(Ala) + 22 tRNA(Arg) + 21 tRNA(Asn) + 24 tRNA(Asp) + 7 tRNA(Cys) + 11 tRNA(Gln) + 34 tRNA(Glu) + 22 tRNA(Gly) + 8 tRNA(His) + 26 tRNA(Ile) + 39 tRNA(Leu) + 32 tRNA(Lys) + 3 tRNA(Met) + 22 tRNA(Phe) + 11 tRNA(Pro) + 27 tRNA(Ser) + 20 tRNA(Thr) + 4 tRNA(Trp) + 15 tRNA(Tyr) + 21 tRNA(Val) + YGL246C_peptide  (cytoplasm)

21023. r_YGR027C_peptide_translation
   438 H2O + 219 ATP + 219 GTP + 14 Ala-tRNA(Ala) + 7 Arg-tRNA(Arg) + 4 Asp-tRNA(Asp) + 5 Gln-tRNA(Gln) + 5 Glu-tRNA(Glu) + 5 Gly-tRNA(Gly) + 3 His-tRNA(His) + 8 Ile-tRNA(Ile) + 9 Leu-tRNA(Leu) + 18 Lys-tRNA(Lys) + 3 Met-tRNA(Met) + 4 Pro-tRNA(Pro) + 10 Ser-tRNA(Ser) + 3 Thr-tRNA(Thr) + Trp-tRNA(Trp) + 4 Tyr-tRNA(Tyr) + 6 Val-tRNA(Val) → 438 H+ + 438 phosphate + 219 ADP + 219 GDP + 14 tRNA(Ala) + 7 tRNA(Arg) + 4 tRNA(Asp) + 5 tRNA(Gln) + 5 tRNA(Glu) + 5 tRNA(Gly) + 3 tRNA(His) + 8 tRNA(Ile) + 9 tRNA(Leu) + 18 tRNA(Lys) + 3 tRNA(Met) + 4 tRNA(Pro) + 10 tRNA(Ser) + 3 tRNA(Thr) + tRNA(Trp) + 4 tRNA(Tyr) + 6 tRNA(Val) + YGR027C_peptide  (cytoplasm)

21024. r_YGR034W_peptide_translation
   514 H2O + 257 ATP + 257 GTP + 10 Ala-tRNA(Ala) + 12 Arg-tRNA(Arg) + 2 Asn-tRNA(Asn) + 7 Asp-tRNA(Asp) + 5 Gln-tRNA(Gln) + 6 Glu-tRNA(Glu) + 7 Gly-tRNA(Gly) + 2 His-tRNA(His) + 6 Ile-tRNA(Ile) + 14 Leu-tRNA(Leu) + 18 Lys-tRNA(Lys) + 2 Met-tRNA(Met) + 2 Phe-tRNA(Phe) + 5 Pro-tRNA(Pro) + 12 Ser-tRNA(Ser) + 3 Thr-tRNA(Thr) + 3 Tyr-tRNA(Tyr) + 12 Val-tRNA(Val) → 514 H+ + 514 phosphate + 257 ADP + 257 GDP + 10 tRNA(Ala) + 12 tRNA(Arg) + 2 tRNA(Asn) + 7 tRNA(Asp) + 5 tRNA(Gln) + 6 tRNA(Glu) + 7 tRNA(Gly) + 2 tRNA(His) + 6 tRNA(Ile) + 14 tRNA(Leu) + 18 tRNA(Lys) + 2 tRNA(Met) + 2 tRNA(Phe) + 5 tRNA(Pro) + 12 tRNA(Ser) + 3 tRNA(Thr) + 3 tRNA(Tyr) + 12 tRNA(Val) + YGR034W_peptide  (cytoplasm)

21025. r_YGR081C_peptide_translation
   846 H2O + 423 ATP + 423 GTP + 12 Ala-tRNA(Ala) + 17 Arg-tRNA(Arg) + 21 Asn-tRNA(Asn) + 16 Asp-tRNA(Asp) + 12 Gln-tRNA(Gln) + 13 Glu-tRNA(Glu) + 9 Gly-tRNA(Gly) + His-tRNA(His) + 13 Ile-tRNA(Ile) + 19 Leu-tRNA(Leu) + 26 Lys-tRNA(Lys) + 6 Met-tRNA(Met) + 8 Phe-tRNA(Phe) + 7 Pro-tRNA(Pro) + 15 Ser-tRNA(Ser) + 8 Thr-tRNA(Thr) + Tyr-tRNA(Tyr) + 7 Val-tRNA(Val) → 846 H+ + 846 phosphate + 423 ADP + 423 GDP + 12 tRNA(Ala) + 17 tRNA(Arg) + 21 tRNA(Asn) + 16 tRNA(Asp) + 12 tRNA(Gln) + 13 tRNA(Glu) + 9 tRNA(Gly) + tRNA(His) + 13 tRNA(Ile) + 19 tRNA(Leu) + 26 tRNA(Lys) + 6 tRNA(Met) + 8 tRNA(Phe) + 7 tRNA(Pro) + 15 tRNA(Ser) + 8 tRNA(Thr) + tRNA(Tyr) + 7 tRNA(Val) + YGR081C_peptide  (cytoplasm)

21026. r_YGR085C_peptide_translation
   702 H2O + 351 ATP + 351 GTP + 8 Ala-tRNA(Ala) + 16 Arg-tRNA(Arg) + 7 Asn-tRNA(Asn) + 11 Asp-tRNA(Asp) + Cys-tRNA(Cys) + 6 Gln-tRNA(Gln) + 10 Glu-tRNA(Glu) + 15 Gly-tRNA(Gly) + 3 His-tRNA(His) + 10 Ile-tRNA(Ile) + 11 Leu-tRNA(Leu) + 17 Lys-tRNA(Lys) + 5 Met-tRNA(Met) + 7 Phe-tRNA(Phe) + 5 Pro-tRNA(Pro) + 10 Ser-tRNA(Ser) + 12 Thr-tRNA(Thr) + Trp-tRNA(Trp) + 5 Tyr-tRNA(Tyr) + 15 Val-tRNA(Val) → 702 H+ + 702 phosphate + 351 ADP + 351 GDP + 8 tRNA(Ala) + 16 tRNA(Arg) + 7 tRNA(Asn) + 11 tRNA(Asp) + tRNA(Cys) + 6 tRNA(Gln) + 10 tRNA(Glu) + 15 tRNA(Gly) + 3 tRNA(His) + 10 tRNA(Ile) + 11 tRNA(Leu) + 17 tRNA(Lys) + 5 tRNA(Met) + 7 tRNA(Phe) + 5 tRNA(Pro) + 10 tRNA(Ser) + 12 tRNA(Thr) + tRNA(Trp) + 5 tRNA(Tyr) + 15 tRNA(Val) + YGR085C_peptide  (cytoplasm)

21027. r_YGR090W_peptide_translation
   4954 H2O + 2477 ATP + 2477 GTP + 59 Ala-tRNA(Ala) + 39 Arg-tRNA(Arg) + 80 Asn-tRNA(Asn) + 66 Asp-tRNA(Asp) + 11 Cys-tRNA(Cys) + 42 Gln-tRNA(Gln) + 71 Glu-tRNA(Glu) + 53 Gly-tRNA(Gly) + 29 His-tRNA(His) + 80 Ile-tRNA(Ile) + 141 Leu-tRNA(Leu) + 108 Lys-tRNA(Lys) + 16 Met-tRNA(Met) + 79 Phe-tRNA(Phe) + 57 Pro-tRNA(Pro) + 114 Ser-tRNA(Ser) + 78 Thr-tRNA(Thr) + 8 Trp-tRNA(Trp) + 45 Tyr-tRNA(Tyr) + 62 Val-tRNA(Val) → 4954 H+ + 4954 phosphate + 2477 ADP + 2477 GDP + 59 tRNA(Ala) + 39 tRNA(Arg) + 80 tRNA(Asn) + 66 tRNA(Asp) + 11 tRNA(Cys) + 42 tRNA(Gln) + 71 tRNA(Glu) + 53 tRNA(Gly) + 29 tRNA(His) + 80 tRNA(Ile) + 141 tRNA(Leu) + 108 tRNA(Lys) + 16 tRNA(Met) + 79 tRNA(Phe) + 57 tRNA(Pro) + 114 tRNA(Ser) + 78 tRNA(Thr) + 8 tRNA(Trp) + 45 tRNA(Tyr) + 62 tRNA(Val) + YGR090W_peptide  (cytoplasm)

21028. r_YGR103W_peptide_translation
   2426 H2O + 1213 ATP + 1213 GTP + 37 Ala-tRNA(Ala) + 26 Arg-tRNA(Arg) + 30 Asn-tRNA(Asn) + 43 Asp-tRNA(Asp) + 4 Cys-tRNA(Cys) + 26 Gln-tRNA(Gln) + 70 Glu-tRNA(Glu) + 20 Gly-tRNA(Gly) + 6 His-tRNA(His) + 37 Ile-tRNA(Ile) + 52 Leu-tRNA(Leu) + 75 Lys-tRNA(Lys) + 11 Met-tRNA(Met) + 22 Phe-tRNA(Phe) + 25 Pro-tRNA(Pro) + 42 Ser-tRNA(Ser) + 22 Thr-tRNA(Thr) + 4 Trp-tRNA(Trp) + 22 Tyr-tRNA(Tyr) + 32 Val-tRNA(Val) → 2426 H+ + 2426 phosphate + 1213 ADP + 1213 GDP + 37 tRNA(Ala) + 26 tRNA(Arg) + 30 tRNA(Asn) + 43 tRNA(Asp) + 4 tRNA(Cys) + 26 tRNA(Gln) + 70 tRNA(Glu) + 20 tRNA(Gly) + 6 tRNA(His) + 37 tRNA(Ile) + 52 tRNA(Leu) + 75 tRNA(Lys) + 11 tRNA(Met) + 22 tRNA(Phe) + 25 tRNA(Pro) + 42 tRNA(Ser) + 22 tRNA(Thr) + 4 tRNA(Trp) + 22 tRNA(Tyr) + 32 tRNA(Val) + YGR103W_peptide  (cytoplasm)

21029. r_YGR118W_peptide_translation
   586 H2O + 293 ATP + 293 GTP + 9 Ala-tRNA(Ala) + 12 Arg-tRNA(Arg) + 10 Asn-tRNA(Asn) + 4 Asp-tRNA(Asp) + 2 Cys-tRNA(Cys) + 2 Gln-tRNA(Gln) + 7 Glu-tRNA(Glu) + 16 Gly-tRNA(Gly) + 2 His-tRNA(His) + 5 Ile-tRNA(Ile) + 13 Leu-tRNA(Leu) + 22 Lys-tRNA(Lys) + 2 Met-tRNA(Met) + 6 Phe-tRNA(Phe) + 6 Pro-tRNA(Pro) + 10 Ser-tRNA(Ser) + 2 Thr-tRNA(Thr) + 2 Trp-tRNA(Trp) + Tyr-tRNA(Tyr) + 13 Val-tRNA(Val) → 586 H+ + 586 phosphate + 293 ADP + 293 GDP + 9 tRNA(Ala) + 12 tRNA(Arg) + 10 tRNA(Asn) + 4 tRNA(Asp) + 2 tRNA(Cys) + 2 tRNA(Gln) + 7 tRNA(Glu) + 16 tRNA(Gly) + 2 tRNA(His) + 5 tRNA(Ile) + 13 tRNA(Leu) + 22 tRNA(Lys) + 2 tRNA(Met) + 6 tRNA(Phe) + 6 tRNA(Pro) + 10 tRNA(Ser) + 2 tRNA(Thr) + 2 tRNA(Trp) + tRNA(Tyr) + 13 tRNA(Val) + YGR118W_peptide  (cytoplasm)

21030. r_YGR128C_peptide_translation
   2858 H2O + 1429 ATP + 1429 GTP + 24 Ala-tRNA(Ala) + 16 Arg-tRNA(Arg) + 51 Asn-tRNA(Asn) + 51 Asp-tRNA(Asp) + 11 Cys-tRNA(Cys) + 30 Gln-tRNA(Gln) + 41 Glu-tRNA(Glu) + 32 Gly-tRNA(Gly) + 10 His-tRNA(His) + 58 Ile-tRNA(Ile) + 90 Leu-tRNA(Leu) + 53 Lys-tRNA(Lys) + 7 Met-tRNA(Met) + 39 Phe-tRNA(Phe) + 27 Pro-tRNA(Pro) + 69 Ser-tRNA(Ser) + 49 Thr-tRNA(Thr) + 3 Trp-tRNA(Trp) + 21 Tyr-tRNA(Tyr) + 32 Val-tRNA(Val) → 2858 H+ + 2858 phosphate + 1429 ADP + 1429 GDP + 24 tRNA(Ala) + 16 tRNA(Arg) + 51 tRNA(Asn) + 51 tRNA(Asp) + 11 tRNA(Cys) + 30 tRNA(Gln) + 41 tRNA(Glu) + 32 tRNA(Gly) + 10 tRNA(His) + 58 tRNA(Ile) + 90 tRNA(Leu) + 53 tRNA(Lys) + 7 tRNA(Met) + 39 tRNA(Phe) + 27 tRNA(Pro) + 69 tRNA(Ser) + 49 tRNA(Thr) + 3 tRNA(Trp) + 21 tRNA(Tyr) + 32 tRNA(Val) + YGR128C_peptide  (cytoplasm)

21031. r_YGR135W_peptide_translation
   1038 H2O + 519 ATP + 519 GTP + 24 Ala-tRNA(Ala) + 12 Arg-tRNA(Arg) + 8 Asn-tRNA(Asn) + 22 Asp-tRNA(Asp) + 10 Gln-tRNA(Gln) + 17 Glu-tRNA(Glu) + 18 Gly-tRNA(Gly) + 3 His-tRNA(His) + 20 Ile-tRNA(Ile) + 22 Leu-tRNA(Leu) + 19 Lys-tRNA(Lys) + 6 Met-tRNA(Met) + 5 Phe-tRNA(Phe) + 5 Pro-tRNA(Pro) + 17 Ser-tRNA(Ser) + 22 Thr-tRNA(Thr) + Trp-tRNA(Trp) + 16 Tyr-tRNA(Tyr) + 12 Val-tRNA(Val) → 1038 H+ + 1038 phosphate + 519 ADP + 519 GDP + 24 tRNA(Ala) + 12 tRNA(Arg) + 8 tRNA(Asn) + 22 tRNA(Asp) + 10 tRNA(Gln) + 17 tRNA(Glu) + 18 tRNA(Gly) + 3 tRNA(His) + 20 tRNA(Ile) + 22 tRNA(Leu) + 19 tRNA(Lys) + 6 tRNA(Met) + 5 tRNA(Phe) + 5 tRNA(Pro) + 17 tRNA(Ser) + 22 tRNA(Thr) + tRNA(Trp) + 16 tRNA(Tyr) + 12 tRNA(Val) + YGR135W_peptide  (cytoplasm)

21032. r_YGR148C_peptide_translation
   626 H2O + 313 ATP + 313 GTP + 18 Ala-tRNA(Ala) + 17 Arg-tRNA(Arg) + 4 Asn-tRNA(Asn) + 3 Asp-tRNA(Asp) + 7 Gln-tRNA(Gln) + 10 Glu-tRNA(Glu) + 9 Gly-tRNA(Gly) + 2 His-tRNA(His) + 6 Ile-tRNA(Ile) + 7 Leu-tRNA(Leu) + 29 Lys-tRNA(Lys) + 2 Met-tRNA(Met) + 7 Phe-tRNA(Phe) + 4 Pro-tRNA(Pro) + 13 Ser-tRNA(Ser) + 6 Thr-tRNA(Thr) + Trp-tRNA(Trp) + Tyr-tRNA(Tyr) + 10 Val-tRNA(Val) → 626 H+ + 626 phosphate + 313 ADP + 313 GDP + 18 tRNA(Ala) + 17 tRNA(Arg) + 4 tRNA(Asn) + 3 tRNA(Asp) + 7 tRNA(Gln) + 10 tRNA(Glu) + 9 tRNA(Gly) + 2 tRNA(His) + 6 tRNA(Ile) + 7 tRNA(Leu) + 29 tRNA(Lys) + 2 tRNA(Met) + 7 tRNA(Phe) + 4 tRNA(Pro) + 13 tRNA(Ser) + 6 tRNA(Thr) + tRNA(Trp) + tRNA(Tyr) + 10 tRNA(Val) + YGR148C_peptide  (cytoplasm)

21033. r_YGR159C_peptide_translation
   1662 H2O + 831 ATP + 831 GTP + 24 Ala-tRNA(Ala) + 24 Arg-tRNA(Arg) + 17 Asn-tRNA(Asn) + 27 Asp-tRNA(Asp) + Cys-tRNA(Cys) + 7 Gln-tRNA(Gln) + 57 Glu-tRNA(Glu) + 42 Gly-tRNA(Gly) + 3 His-tRNA(His) + 11 Ile-tRNA(Ile) + 10 Leu-tRNA(Leu) + 38 Lys-tRNA(Lys) + 5 Met-tRNA(Met) + 16 Phe-tRNA(Phe) + 13 Pro-tRNA(Pro) + 85 Ser-tRNA(Ser) + 15 Thr-tRNA(Thr) + 2 Trp-tRNA(Trp) + 6 Tyr-tRNA(Tyr) + 12 Val-tRNA(Val) → 1662 H+ + 1662 phosphate + 831 ADP + 831 GDP + 24 tRNA(Ala) + 24 tRNA(Arg) + 17 tRNA(Asn) + 27 tRNA(Asp) + tRNA(Cys) + 7 tRNA(Gln) + 57 tRNA(Glu) + 42 tRNA(Gly) + 3 tRNA(His) + 11 tRNA(Ile) + 10 tRNA(Leu) + 38 tRNA(Lys) + 5 tRNA(Met) + 16 tRNA(Phe) + 13 tRNA(Pro) + 85 tRNA(Ser) + 15 tRNA(Thr) + 2 tRNA(Trp) + 6 tRNA(Tyr) + 12 tRNA(Val) + YGR159C_peptide  (cytoplasm)

21034. r_YGR214W_peptide_translation
   1014 H2O + 507 ATP + 507 GTP + 31 Ala-tRNA(Ala) + 15 Arg-tRNA(Arg) + 11 Asn-tRNA(Asn) + 13 Asp-tRNA(Asp) + Cys-tRNA(Cys) + 9 Gln-tRNA(Gln) + 27 Glu-tRNA(Glu) + 11 Gly-tRNA(Gly) + 5 His-tRNA(His) + 15 Ile-tRNA(Ile) + 19 Leu-tRNA(Leu) + 7 Lys-tRNA(Lys) + 3 Met-tRNA(Met) + 9 Phe-tRNA(Phe) + 16 Pro-tRNA(Pro) + 11 Ser-tRNA(Ser) + 17 Thr-tRNA(Thr) + 5 Trp-tRNA(Trp) + 6 Tyr-tRNA(Tyr) + 22 Val-tRNA(Val) → 1014 H+ + 1014 phosphate + 507 ADP + 507 GDP + 31 tRNA(Ala) + 15 tRNA(Arg) + 11 tRNA(Asn) + 13 tRNA(Asp) + tRNA(Cys) + 9 tRNA(Gln) + 27 tRNA(Glu) + 11 tRNA(Gly) + 5 tRNA(His) + 15 tRNA(Ile) + 19 tRNA(Leu) + 7 tRNA(Lys) + 3 tRNA(Met) + 9 tRNA(Phe) + 16 tRNA(Pro) + 11 tRNA(Ser) + 17 tRNA(Thr) + 5 tRNA(Trp) + 6 tRNA(Tyr) + 22 tRNA(Val) + YGR214W_peptide  (cytoplasm)

21035. r_YGR245C_peptide_translation
   3074 H2O + 1537 ATP + 1537 GTP + 55 Ala-tRNA(Ala) + 46 Arg-tRNA(Arg) + 36 Asn-tRNA(Asn) + 59 Asp-tRNA(Asp) + 8 Cys-tRNA(Cys) + 33 Gln-tRNA(Gln) + 67 Glu-tRNA(Glu) + 47 Gly-tRNA(Gly) + 15 His-tRNA(His) + 39 Ile-tRNA(Ile) + 73 Leu-tRNA(Leu) + 76 Lys-tRNA(Lys) + 24 Met-tRNA(Met) + 24 Phe-tRNA(Phe) + 19 Pro-tRNA(Pro) + 53 Ser-tRNA(Ser) + 34 Thr-tRNA(Thr) + 6 Trp-tRNA(Trp) + 13 Tyr-tRNA(Tyr) + 41 Val-tRNA(Val) → 3074 H+ + 3074 phosphate + 1537 ADP + 1537 GDP + 55 tRNA(Ala) + 46 tRNA(Arg) + 36 tRNA(Asn) + 59 tRNA(Asp) + 8 tRNA(Cys) + 33 tRNA(Gln) + 67 tRNA(Glu) + 47 tRNA(Gly) + 15 tRNA(His) + 39 tRNA(Ile) + 73 tRNA(Leu) + 76 tRNA(Lys) + 24 tRNA(Met) + 24 tRNA(Phe) + 19 tRNA(Pro) + 53 tRNA(Ser) + 34 tRNA(Thr) + 6 tRNA(Trp) + 13 tRNA(Tyr) + 41 tRNA(Val) + YGR245C_peptide  (cytoplasm)

21036. r_YGR251W_peptide_translation
   790 H2O + 395 ATP + 395 GTP + 13 Ala-tRNA(Ala) + 10 Arg-tRNA(Arg) + 8 Asn-tRNA(Asn) + 16 Asp-tRNA(Asp) + 9 Gln-tRNA(Gln) + 16 Glu-tRNA(Glu) + 11 Gly-tRNA(Gly) + 4 His-tRNA(His) + 7 Ile-tRNA(Ile) + 17 Leu-tRNA(Leu) + 35 Lys-tRNA(Lys) + 6 Met-tRNA(Met) + 7 Phe-tRNA(Phe) + 3 Pro-tRNA(Pro) + 18 Ser-tRNA(Ser) + 10 Thr-tRNA(Thr) + Trp-tRNA(Trp) + 2 Tyr-tRNA(Tyr) + 4 Val-tRNA(Val) → 790 H+ + 790 phosphate + 395 ADP + 395 GDP + 13 tRNA(Ala) + 10 tRNA(Arg) + 8 tRNA(Asn) + 16 tRNA(Asp) + 9 tRNA(Gln) + 16 tRNA(Glu) + 11 tRNA(Gly) + 4 tRNA(His) + 7 tRNA(Ile) + 17 tRNA(Leu) + 35 tRNA(Lys) + 6 tRNA(Met) + 7 tRNA(Phe) + 3 tRNA(Pro) + 18 tRNA(Ser) + 10 tRNA(Thr) + tRNA(Trp) + 2 tRNA(Tyr) + 4 tRNA(Val) + YGR251W_peptide  (cytoplasm)